Transport Outer Membrane Porin in an organism or community that the file does not name
Subsystem of 129 (SBRG/bigg_models), a genome-scale metabolic model of an organism or community that the file does not name. It holds 18 reactions and 4 genes.

reaction | equation | compartment | EC | gene rule | PMID
Deoxyribose transport via diffusion extracellular to periplasm | 2-Deoxy-D-ribose [extracellular] <=> 2-Deoxy-D-ribose [periplasm] | several | - | EcDH1_3366 or EcDH1_2269 or EcDH1_1443 | -
3 Phospho D glycerate transport via diffusion extracellular to periplasm | 3-Phospho-D-glycerate [extracellular] <=> 3-Phospho-D-glycerate [periplasm] | several | - | EcDH1_3366 or EcDH1_2269 or EcDH1_1443 | -
Salmochelin SX via diffusion extracellular to periplasm | Salmochelin-SX [extracellular] <=> Salmochelin-SX [periplasm] | several | - | EcDH1_3366 or EcDH1_2269 or EcDH1_1443 | -
Citrate transport via diffusion extracellular to periplasm | Isocitrate [extracellular] <=> Isocitrate [periplasm] | several | - | EcDH1_3366 or EcDH1_2269 or EcDH1_1443 | -
L cystine transport via diffusion extracellular to periplasm | L-Cystine [extracellular] <=> L-Cystine [periplasm] | several | - | EcDH1_3366 or EcDH1_2269 or EcDH1_1443 | -
Oxaloacetate transport via diffusion extracellular to periplasm | Oxaloacetate [extracellular] <=> Oxaloacetate [periplasm] | several | 5.3.2.2 | EcDH1_2269 or EcDH1_3366 or EcDH1_1443 | -
Tetrathionate transport via diffusion extracellular to periplasm | Tetrathionate [extracellular] <=> Tetrathionate [periplasm] | several | - | EcDH1_3366 or EcDH1_2269 or EcDH1_1443 | -
D Tagatose transport via diffusion extracellular to periplasm | D-Tagatose [extracellular] <=> D-Tagatose [periplasm] | several | - | EcDH1_3366 or EcDH1_2269 or EcDH1_1443 | -
Cisaconitat transport via diffusion extracellular to periplasm | cis-Aconitate [extracellular] <=> cis-Aconitate [periplasm] | several | - | EcDH1_3366 or EcDH1_2269 or EcDH1_1443 | -
Aminoimidazole riboside transport via diffusion extracellular to periplasm | Aminoimidazole-riboside [extracellular] <=> Aminoimidazole-riboside [periplasm] | several | - | EcDH1_3366 or EcDH1_2269 or EcDH1_1443 | -
AEP transport via diffusion extracellular to periplasm | 2-Aminoethylphosphonate [extracellular] <=> 2-Aminoethylphosphonate [periplasm] | several | - | EcDH1_3366 or EcDH1_2269 or EcDH1_1443 | -
D Glycerate 2 phosphate transport via diffusion extracellular to periplasm | D-Glycerate-2-phosphate [extracellular] <=> D-Glycerate-2-phosphate [periplasm] | several | - | EcDH1_3366 or EcDH1_2269 or EcDH1_1443 | -
Formamide transport via diffusion extracellular to periplasm | Formamide [extracellular] <=> Formamide [periplasm] | several | - | EcDH1_3366 or EcDH1_2269 or EcDH1_1443 | -
Cellobiose transport transport via diffusion extracellular to periplasm | cellobiose [extracellular] <=> Cellobiose [periplasm] | several | - | EcDH1_3366 or EcDH1_2714 or EcDH1_2269 or EcDH1_1443 | -
3 hydroxyphenylacetic acid transport via diffusion extracellular to periplasm | 3 Hydroxyphenylacetic acid [extracellular] <=> 3 Hydroxyphenylacetic acid [periplasm] | several | - | EcDH1_3366 or EcDH1_2714 or EcDH1_2269 or EcDH1_1443 | -
D Galactosamine transport transport via diffusion extracellular to periplasm | D Galactosamine [extracellular] <=> D Galactosamine [periplasm] | several | - | EcDH1_3366 or EcDH1_2714 or EcDH1_2269 or EcDH1_1443 | -
Salicin transport transport via diffusion extracellular to periplasm | Salicin [extracellular] <=> Salicin [periplasm] | several | - | EcDH1_3366 or EcDH1_2714 or EcDH1_2269 or EcDH1_1443 | -
Raffinose transport transport via diffusion extracellular to periplasm | Raffinose [extracellular] <=> Raffinose [periplasm] | several | - | EcDH1_3366 or EcDH1_2714 or EcDH1_2269 or EcDH1_1443 | -